One subsystem of KBase model GCF_000013145.1, a genome-scale metabolic model of Ehrlichia chaffeensis str. Arkansas: 8 reactions and 5 genes.
The model file names no subsystems; reactions are grouped by the subsystem or pathway that their identifiers have in BiGG, VMH, KEGG or MetaCyc, so a group may be only a fragment of its pathway.

reaction | equation | compartment | EC | gene rule | PMID
ATP:NAD+ 2'-phosphotransferase | ATP + NAD <=> NADP + ADP + H+ | cytosol | 2.7.1.23 | ECH_RS00950 | -
L-aspartate:oxygen oxidoreductase | O2 + L-Aspartate => H2O2 + H+ + Iminoaspartate | cytosol | 1.4.3.16 | - | -
glycerone phosphate:iminosuccinate alkyltransferase (cyclizing) | Glycerone-phosphate + Iminoaspartate => 2 H2O + Phosphate + Quinolinate | cytosol | 2.5.1.72 | ECH_RS00185 | -
Nicotinate-nucleotide:pyrophosphate phosphoribosyltransferase (carboxylating) | H+ + PRPP + Quinolinate => CO2 + PPi + Nicotinate ribonucleotide | cytosol | 2.4.2.19 | ECH_RS00140 | -
ATP:nicotinamide-nucleotide adenylyltransferase | ATP + Nicotinate ribonucleotide <=> PPi + Deamido-NAD | cytosol | 2.7.7.1, 2.7.7.18 | ECH_RS03350 | -
Deamido-NAD+:L-glutamine amido-ligase (AMP-forming) | H2O + ATP + L-Glutamine + Deamido-NAD => NAD + PPi + AMP + L-Glutamate + 2 H+ | cytosol | 6.3.5.1 | ECH_RS03415 | -
deamido-NAD+:ammonia ligase (AMP-forming) | ATP + NH3 + Deamido-NAD => NAD + PPi + AMP + 2 H+ | cytosol | 6.3.1.5, 6.3.5.1 | ECH_RS03415 | -
Nicotinate D-ribonucleotide:diphosphate phosphoribosyltransferase | PRPP + Niacin => PPi + Nicotinate ribonucleotide | cytosol | 2.4.2.11 | - | -

Subsystem: Nicotinate and nicotinamide metabolism